One subsystem of agita_genomic (mishakula-group/Dechloromonas_agitata_GSM), a genome-scale metabolic model of an organism or community that the file does not name: 8 reactions and 7 genes.

reaction | equation | compartment | EC | gene rule | PMID
Phosphoenolpyruvate:UDP-N-acetyl-D-glucosamine 1-carboxyvinyl-transferase | Phosphoenolpyruvate-c0 + UDP-N-acetylglucosamine-c0 => Phosphate-c0 + UDP-N-acetylglucosamine enolpyruvate-c0 | cytosol | 2.5.1.7 | NZ_KI912532_1_1772876_1774108 | -
UDP-N-acetylmuramate:NADP+ oxidoreductase | H+-c0 + NADPH-c0 + UDP-N-acetylglucosamine enolpyruvate-c0 => NADP-c0 + UDP-MurNAc-c0 | cytosol | 1.3.1.98, 1.1.1.158 | NZ_KI912532_1_834036_835031 | -
UDP-N-acetylmuramate:NADP+ oxidoreductase | NAD-c0 + UDP-MurNAc-c0 => H+-c0 + NADH-c0 + UDP-N-acetylglucosamine enolpyruvate-c0 | cytosol | 1.3.1.98, 1.1.1.158 | NZ_KI912532_1_834036_835031 | - Closed in the default model.
UDP-N-acetylmuramate:L-alanine ligase (ADP-forming) | ATP-c0 + L-Alanine-c0 + UDP-MurNAc-c0 => Phosphate-c0 + H+-c0 + ADP-c0 + UDP-N-acetylmuramoyl-L-alanine-c0 | cytosol | 6.3.2.8 | NZ_KI912532_1_1689331_1690701 | -
UDP-N-acetylmuramoyl-L-alanine:D-glutamate ligase(ADP-forming) | ATP-c0 + D-Glutamate-c0 + UDP-N-acetylmuramoyl-L-alanine-c0 => Phosphate-c0 + H+-c0 + ADP-c0 + UDP-N-acetylmuramoyl-L-alanyl-D-glutamate-c0 | cytosol | 6.3.2.9 | NZ_KI912532_1_1685788_1687110 | -
UDP-N-acetylmuramoyl-L-alanyl-D-glutamate:(L)-meso-2,6-diaminoheptanedioate gamma-ligase (ADP-forming) | ATP-c0 + meso-2,6-Diaminopimelate-c0 + UDP-N-acetylmuramoyl-L-alanyl-D-glutamate-c0 => Phosphate-c0 + H+-c0 + ADP-c0 + UDP-N-acetylmuramoyl-L-alanyl-D-gamma-glutamyl-meso-2-6-diaminopimelate | cytosol | 6.3.2.13 | NZ_KI912532_1_1681895_1683241 | -
UDP-N-acetylmuramoyl-L-alanyl-D-glutamyl-meso-2,6-diaminoheptanedioate:D-alanyl-D-alanine ligase(ADP-forming) | ATP-c0 + Ala-Ala-c0 + UDP-N-acetylmuramoyl-L-alanyl-D-gamma-glutamyl-meso-2-6-diaminopimelate => Phosphate-c0 + H+-c0 + ADP-c0 + UDP-N-acetylmuramoyl-L-alanyl-D-glutamyl-6-carboxy-L-lysyl-D-alanyl- D-alanine-c0 | cytosol | 6.3.2.10 | NZ_KI912532_1_1683355_1684656 | -
D-alanine:D-alanine ligase (ADP-forming) | ATP-c0 + 2 D-Alanine-c0 => Phosphate-c0 + H+-c0 + ADP-c0 + Ala-Ala-c0 | cytosol | 6.3.2.4 | NZ_KI912532_1_1690722_1691612 | -

Genes: NZ_KI912532_1_1772876_1774108, NZ_KI912532_1_1690722_1691612, NZ_KI912532_1_1685788_1687110, NZ_KI912532_1_1681895_1683241, NZ_KI912532_1_834036_835031, NZ_KI912532_1_1689331_1690701, NZ_KI912532_1_1683355_1684656

Subsystem: UDP-N-acetylmuramoyl-pentapeptide biosynthesis I (meso-diaminopimelate containing)